Pathway: Carbon metabolism - Klebsiella michiganensis M1
KEGG pathway kom01200
Organism: Klebsiella michiganensis M1 (Prokaryotes > Bacteria > Enterobacteria > Klebsiella)
Projected from a reference pathway through KEGG orthologs, so not all of it need apply to this organism.
Class: Pathway map

Carbon metabolism is the most basic aspect of life. This map presents an overall view of central carbon metabolism, where the number of carbons is shown for each compound denoted by a circle, excluding a cofactor (CoA, CoM, THF, or THMPT) that is replaced by an asterisk. The map contains carbon utilization pathways of glycolysis (map00010), pentose phosphate pathway (map00030), and citrate cycle (map00020), and six known carbon fixation pathways (map00710 and map00720) as well as some pathways of methane metabolism (map00680). The six carbon fixation pathways are: (1) reductive pentose phosphate cycle (Calvin cycle) in plants and cyanobacteria that perform oxygenic photosynthesis, (2) reductive citrate cycle in photosynthetic green sulfur bacteria and some chemolithoautotrophs, (3) 3-hydroxypropionate bi-cycle in photosynthetic green nonsulfur bacteria, two variants of 4-hydroxybutyrate pathways in Crenarchaeota called (4) hydroxypropionate-hydroxybutyrate cycle and (5) dicarboxylate-hydroxybutyrate cycle, and (6) reductive acetyl-CoA pathway in methanogenic bacteria.

Pentose phosphate pathway (Pentose phosphate cycle) (module M00004, complete in this genome):
(1) beta-D-Glucose 6-phosphate => D-Glucono-1,5-lactone 6-phosphate. beta-D-Glucose 6-phosphate + NADP+ <=> D-Glucono-1,5-lactone 6-phosphate + NADPH + H+ (R02736, EC 1.1.1.363, 1.1.1.49). Catalysed by glucose-6-phosphate 1-dehydrogenase: HR38_22165. Alternatively: beta-D-Glucose 6-phosphate + NAD+ <=> D-Glucono-1,5-lactone 6-phosphate + NADH + H+ (R10907, EC 1.1.1.363). Catalysed by glucose-6-phosphate 1-dehydrogenase: HR38_22165.
(2) D-Glucono-1,5-lactone 6-phosphate => 6-Phospho-D-gluconate. D-Glucono-1,5-lactone 6-phosphate + H2O <=> 6-Phospho-D-gluconate (R02035, EC 3.1.1.31). Catalysed by 6-phosphogluconolactonase: HR38_07915, HR38_13630.
(3) 6-Phospho-D-gluconate => D-Ribulose 5-phosphate. 6-Phospho-D-gluconate + NADP+ <=> D-Ribulose 5-phosphate + CO2 + NADPH + H+ (R01528, EC 1.1.1.44). Catalysed by 6-phosphogluconate dehydrogenase: HR38_23220. Alternatively: 6-Phospho-D-gluconate + NAD+ <=> D-Ribulose 5-phosphate + CO2 + NADH + H+ (R10221, EC 1.1.1.343). Catalysed by 6-phosphogluconate dehydrogenase: HR38_23220.
(4) D-Ribulose 5-phosphate <=> D-Xylulose 5-phosphate (R01529, EC 5.1.3.1). Catalysed by ribulose-phosphate 3-epimerase: HR38_03160.
(5) From the product of step 3: D-Ribulose 5-phosphate <=> D-Ribose 5-phosphate. D-Ribose 5-phosphate <=> D-Ribulose 5-phosphate (R01056, EC 5.3.1.6). Catalysed by ribose 5-phosphate isomerase A: HR38_00900; ribose 5-phosphate isomerase B: HR38_07200.
(6) D-Ribose 5-phosphate + D-Xylulose 5-phosphate <=> Sedoheptulose 7-phosphate + D-Glyceraldehyde 3-phosphate. Sedoheptulose 7-phosphate + D-Glyceraldehyde 3-phosphate <=> D-Ribose 5-phosphate + D-Xylulose 5-phosphate (R01641, EC 2.2.1.1). Catalysed by transketolase: HR38_00990, HR38_12620, HR38_12625, HR38_13865, HR38_13870, HR38_14465, HR38_14470, HR38_16010, HR38_24575, HR38_24580, HR38_25190.
(7) Sedoheptulose 7-phosphate + D-Glyceraldehyde 3-phosphate <=> D-Erythrose 4-phosphate + D-Fructose 6-phosphate (R08575, EC 2.2.1.2). Catalysed by transaldolase: HR38_09170, HR38_16005.
(8) D-Erythrose 4-phosphate + D-Xylulose 5-phosphate <=> D-Fructose 6-phosphate + D-Glyceraldehyde 3-phosphate. D-Fructose 6-phosphate + D-Glyceraldehyde 3-phosphate <=> D-Erythrose 4-phosphate + D-Xylulose 5-phosphate (R01067, EC 2.2.1.1). Catalysed by transketolase: HR38_00990, HR38_12620, HR38_12625, HR38_13865, HR38_13870, HR38_14465, HR38_14470, HR38_16010, HR38_24575, HR38_24580, HR38_25190.
(9) D-Fructose 6-phosphate <=> alpha-D-Glucose 6-phosphate. alpha-D-Glucose 6-phosphate <=> D-Fructose 6-phosphate (R13199, EC 5.3.1.9). Catalysed by glucose-6-phosphate isomerase: pgi (HR38_06850).
(10) alpha-D-Glucose 6-phosphate <=> beta-D-Glucose 6-phosphate (R02739, EC 5.3.1.9). Catalysed by glucose-6-phosphate isomerase: pgi.

Glycolysis (Embden-Meyerhof pathway), glucose => pyruvate (module M00001, complete in this genome):
(1) alpha-D-Glucose => alpha-D-Glucose 6-phosphate. ATP + alpha-D-Glucose <=> ADP + alpha-D-Glucose 6-phosphate (R01786, EC 2.7.1.2). Catalysed by glucokinase: glk (HR38_24865).
(2) alpha-D-Glucose 6-phosphate <=> D-Fructose 6-phosphate. Reaction R13199 (pgi), as in step 9 of module M00004.
(3) D-Fructose 6-phosphate => D-Fructose 1,6-bisphosphate. ATP + D-Fructose 6-phosphate <=> ADP + D-Fructose 1,6-bisphosphate (R00756, EC 2.7.1.11). Catalysed by 6-phosphofructokinase 1: HR38_05510, HR38_05800; 6-phosphofructokinase 2: HR38_21240.
(4) D-Fructose 1,6-bisphosphate <=> Glycerone phosphate + D-Glyceraldehyde 3-phosphate (R01068, EC 4.1.2.13). Catalysed by fructose-bisphosphate aldolase, class II: HR38_00950, HR38_04610, HR38_04615, HR38_05525; fructose-bisphosphate aldolase, class I: HR38_23560.
(5) Glycerone phosphate <=> D-Glyceraldehyde 3-phosphate. D-Glyceraldehyde 3-phosphate <=> Glycerone phosphate (R01015, EC 5.3.1.1). Catalysed by triosephosphate isomerase (TIM): HR38_04535.
(6) D-Glyceraldehyde 3-phosphate <=> 3-Phospho-D-glyceroyl phosphate. D-Glyceraldehyde 3-phosphate + Orthophosphate + NAD+ <=> 3-Phospho-D-glyceroyl phosphate + NADH + H+ (R01061, EC 1.2.1.12). Catalysed by glyceraldehyde 3-phosphate dehydrogenase (phosphorylating): HR38_16275, HR38_17700, HR38_17870.
(7) 3-Phospho-D-glyceroyl phosphate <=> 3-Phospho-D-glycerate. ATP + 3-Phospho-D-glycerate <=> ADP + 3-Phospho-D-glyceroyl phosphate (R01512, EC 2.7.2.3). Catalysed by phosphoglycerate kinase: HR38_00955.
(8) 3-Phospho-D-glycerate <=> 2-Phospho-D-glycerate. 2-Phospho-D-glycerate <=> 3-Phospho-D-glycerate (R01518, EC 5.4.2.11, 5.4.2.12). Catalysed by 2,3-bisphosphoglycerate-dependent phosphoglycerate mutase: gpmA (HR38_13570); 2,3-bisphosphoglycerate-independent phosphoglycerate mutase: HR38_04320; 2,3-bisphosphoglycerate-dependent phosphoglycerate mutase: HR38_09105.
(9) 2-Phospho-D-glycerate <=> Phosphoenolpyruvate. 2-Phospho-D-glycerate <=> Phosphoenolpyruvate + H2O (R00658, EC 4.2.1.11). Catalysed by enolase 1/2/3: eno (HR38_27265).
(10) Phosphoenolpyruvate => Pyruvate. ATP + Pyruvate <=> ADP + Phosphoenolpyruvate (R00200, EC 2.7.1.40). Catalysed by pyruvate kinase: HR38_21045, HR38_22175.

Citrate cycle (TCA cycle, Krebs cycle) (module M00009, complete in this genome):
(1) Acetyl-CoA + Oxaloacetate <=> Citrate. Citrate + CoA <=> Acetyl-CoA + H2O + Oxaloacetate (R00351, EC 2.3.3.1). Catalysed by citrate synthase: gltA (HR38_13340), gltA (HR38_23340).
(2) Citrate => Isocitrate. Citrate <=> cis-Aconitate + H2O (R01325, EC 4.2.1.3). Catalysed by aconitate hydratase: HR38_09310, HR38_16705; aconitate hydratase 2 / 2-methylisocitrate dehydratase: HR38_09805. Then: Isocitrate <=> cis-Aconitate + H2O (R01900, EC 4.2.1.3). Catalysed by aconitate hydratase: HR38_09310, HR38_16705; aconitate hydratase 2 / 2-methylisocitrate dehydratase: HR38_09805. Alternatively: Citrate <=> Isocitrate (R01324, EC 4.2.1.3). Catalysed by aconitate hydratase: HR38_09310, HR38_16705; aconitate hydratase 2 / 2-methylisocitrate dehydratase: HR38_09805.
(3) Isocitrate => 2-Oxoglutarate. Isocitrate + NADP+ <=> Oxalosuccinate + NADPH + H+ (R01899, EC 1.1.1.42). Catalysed by isocitrate dehydrogenase: HR38_16095. Then: Oxalosuccinate <=> 2-Oxoglutarate + CO2 (R00268, EC 1.1.1.42). Catalysed by isocitrate dehydrogenase: HR38_16095. Alternatively: Isocitrate + NADP+ <=> 2-Oxoglutarate + CO2 + NADPH + H+ (R00267, EC 1.1.1.42). Catalysed by isocitrate dehydrogenase: HR38_16095.
(4) 2-Oxoglutarate + Enzyme N6-(lipoyl)lysine => [Dihydrolipoyllysine-residue succinyltransferase] S-succinyldihydrolipoyllysine. 2-Oxoglutarate + Thiamin diphosphate <=> 3-Carboxy-1-hydroxypropyl-ThPP + CO2 (R00621, EC 1.2.4.2). Catalysed by 2-oxoglutarate dehydrogenase E1 component: HR38_13365. Then: 3-Carboxy-1-hydroxypropyl-ThPP + Enzyme N6-(lipoyl)lysine <=> [Dihydrolipoyllysine-residue succinyltransferase] S-succinyldihydrolipoyllysine + Thiamin diphosphate (R03316, EC 1.2.4.2). Catalysed by 2-oxoglutarate dehydrogenase E1 component: HR38_13365. Alternatively: 2-Oxoglutarate + Enzyme N6-(lipoyl)lysine <=> [Dihydrolipoyllysine-residue succinyltransferase] S-succinyldihydrolipoyllysine + CO2 (R01700, EC 1.2.4.2). Catalysed by 2-oxoglutarate dehydrogenase E1 component: HR38_13365.
(5) [Dihydrolipoyllysine-residue succinyltransferase] S-succinyldihydrolipoyllysine => Succinyl-CoA + Enzyme N6-(dihydrolipoyl)lysine. Succinyl-CoA + Enzyme N6-(dihydrolipoyl)lysine <=> CoA + [Dihydrolipoyllysine-residue succinyltransferase] S-succinyldihydrolipoyllysine (R02570, EC 2.3.1.61). Catalysed by 2-oxoglutarate dehydrogenase E2 component (dihydrolipoamide succinyltransferase): HR38_13370.
(6) Enzyme N6-(dihydrolipoyl)lysine => Enzyme N6-(lipoyl)lysine. Enzyme N6-(dihydrolipoyl)lysine + NAD+ <=> Enzyme N6-(lipoyl)lysine + NADH + H+ (R07618, EC 1.8.1.4). Catalysed by dihydrolipoyl dehydrogenase: HR38_09785, HR38_18775.
(7) Succinyl-CoA <=> Succinate. ATP + Succinate + CoA <=> ADP + Orthophosphate + Succinyl-CoA (R00405, EC 6.2.1.5). Catalysed by succinyl-CoA synthetase alpha subunit: HR38_13380; succinyl-CoA synthetase beta subunit: sucC (HR38_13375).
(8) Succinate <=> Fumarate. Quinone + Succinate <=> Hydroquinone + Fumarate (R02164, EC 1.3.5.1). Catalysed by succinate dehydrogenase flavoprotein subunit: sdhA (HR38_13355); succinate dehydrogenase iron-sulfur subunit: sdhB (HR38_13360); succinate dehydrogenase cytochrome b subunit: sdhC (HR38_13345); succinate dehydrogenase membrane anchor subunit: sdhD (HR38_13350); succinate dehydrogenase flavoprotein subunit: HR38_07470; succinate dehydrogenase iron-sulfur subunit: HR38_07465; succinate dehydrogenase subunit C: HR38_07460; succinate dehydrogenase subunit D: HR38_07455.
(9) Fumarate <=> (S)-Malate. (S)-Malate <=> Fumarate + H2O (R01082, EC 4.2.1.2). Catalysed by fumarate hydratase, class I: HR38_13415, HR38_20035, HR38_20200; fumarate hydratase, class II: fumC (HR38_20195).
(10) (S)-Malate => Oxaloacetate. (S)-Malate + NAD+ <=> Oxaloacetate + NADH + H+ (R00342, EC 1.1.1.37). Catalysed by malate dehydrogenase: HR38_02545. Alternatively: (S)-Malate + Quinone <=> Oxaloacetate + Hydroquinone (R00361, EC 1.1.5.4). Catalysed by malate dehydrogenase (quinone): HR38_19985, HR38_24200.

Glyoxylate cycle (module M00012, complete in this genome):
(1) Acetyl-CoA + Oxaloacetate <=> Citrate. Reaction R00351 (gltA), as in step 1 of module M00009.
(2) Citrate => cis-Aconitate. Reaction R01325 (HR38_09310, HR38_16705, HR38_09805), as in step 2 of module M00009.
(3) cis-Aconitate => Isocitrate. Reaction R01900 (HR38_09310, HR38_16705, HR38_09805), as in step 2 of module M00009.
(4) Isocitrate => Glyoxylate. Isocitrate <=> Succinate + Glyoxylate (R00479, EC 4.1.3.1). Catalysed by isocitrate/methylisocitrate lyase: HR38_06720.
(5) Acetyl-CoA + Glyoxylate <=> (S)-Malate. (S)-Malate + CoA <=> Acetyl-CoA + H2O + Glyoxylate (R00472, EC 2.3.3.9). Catalysed by malate synthase: HR38_06715.
(6) (S)-Malate <=> Oxaloacetate. Reaction R00342 (HR38_02545), as in step 10 of module M00009.

Entner-Doudoroff pathway, glucose-6P => glyceraldehyde-3P + pyruvate (module M00008, complete in this genome):
(1) beta-D-Glucose 6-phosphate => D-Glucono-1,5-lactone 6-phosphate. Reaction R02736 (HR38_22165), as in step 1 of module M00004.
(2) D-Glucono-1,5-lactone 6-phosphate => 6-Phospho-D-gluconate. Reaction R02035 (HR38_07915, HR38_13630), as in step 2 of module M00004.
(3) 6-Phospho-D-gluconate => 2-Dehydro-3-deoxy-6-phospho-D-gluconate. 6-Phospho-D-gluconate <=> 2-Dehydro-3-deoxy-6-phospho-D-gluconate + H2O (R02036, EC 4.2.1.12). Catalysed by phosphogluconate dehydratase: HR38_22160.
(4) 2-Dehydro-3-deoxy-6-phospho-D-gluconate <=> D-Glyceraldehyde 3-phosphate + Pyruvate (R05605, EC 4.1.2.14). Catalysed by 2-dehydro-3-deoxyphosphogluconate aldolase / (4S)-4-hydroxy-2-oxoglutarate aldolase: HR38_22155.

Glycine cleavage system (module M00621, complete in this genome):
(1) Glycine + Lipoylprotein <=> [Protein]-S8-aminomethyldihydrolipoyllysine + CO2 (R03425, EC 1.4.4.2). Catalysed by glycine cleavage system P protein (glycine dehydrogenase): HR38_00850.
(2) [Protein]-S8-aminomethyldihydrolipoyllysine + Tetrahydrofolate <=> Dihydrolipoylprotein + 5,10-Methylenetetrahydrofolate + Ammonia (R04125, EC 2.1.2.10). Catalysed by glycine cleavage system T protein (aminomethyltransferase): gcvT (HR38_00860).
(3) Dihydrolipoylprotein => Lipoylprotein. Dihydrolipoylprotein + NAD+ <=> Lipoylprotein + NADH + H+ (R03815, EC 1.8.1.4). Catalysed by dihydrolipoyl dehydrogenase: HR38_09785, HR38_18775.
(4) From the substrate of step 2: Glycine + Tetrahydrofolate => Ammonia + 5,10-Methylenetetrahydrofolate. Glycine + Tetrahydrofolate + NAD+ <=> 5,10-Methylenetetrahydrofolate + Ammonia + CO2 + NADH + H+ (R01221, EC 1.4.1.27). Catalysed by glycine cleavage system P protein (glycine dehydrogenase): HR38_00850; dihydrolipoyl dehydrogenase: HR38_09785, HR38_18775; glycine cleavage system T protein (aminomethyltransferase): gcvT; glycine cleavage system H protein: HR38_00855.

Serine biosynthesis, glycerate-3P => serine (module M00020, complete in this genome):
(1) 3-Phospho-D-glycerate => 3-Phosphonooxypyruvate. 3-Phospho-D-glycerate + NAD+ <=> 3-Phosphonooxypyruvate + NADH + H+ (R01513, EC 1.1.1.95). Catalysed by D-3-phosphoglycerate dehydrogenase / 2-oxoglutarate reductase: HR38_00895, HR38_03625, HR38_12810, HR38_19300.
(2) 3-Phosphonooxypyruvate => O-Phospho-L-serine. O-Phospho-L-serine + 2-Oxoglutarate <=> 3-Phosphonooxypyruvate + L-Glutamate (R04173, EC 2.6.1.52). Catalysed by phosphoserine aminotransferase: HR38_14515.
(3) O-Phospho-L-serine => L-Serine. O-Phospho-L-serine + H2O <=> L-Serine + Orthophosphate (R00582, EC 3.1.3.3). Catalysed by phosphoserine phosphatase: serB (HR38_09070).

Pyruvate oxidation, pyruvate => acetyl-CoA (module M00307, complete in this genome):
(1) Pyruvate + Thiamin diphosphate => 2-(alpha-Hydroxyethyl)thiamine diphosphate. Pyruvate + Thiamin diphosphate <=> 2-(alpha-Hydroxyethyl)thiamine diphosphate + CO2 (R00014, EC 1.2.4.1). Catalysed by pyruvate dehydrogenase E1 component: aceE (HR38_09775).
(2) 2-(alpha-Hydroxyethyl)thiamine diphosphate + Enzyme N6-(lipoyl)lysine <=> [Dihydrolipoyllysine-residue acetyltransferase] S-acetyldihydrolipoyllysine + Thiamin diphosphate (R03270, EC 1.2.4.1). Catalysed by pyruvate dehydrogenase E1 component: aceE.
(3) [Dihydrolipoyllysine-residue acetyltransferase] S-acetyldihydrolipoyllysine => Acetyl-CoA + Enzyme N6-(dihydrolipoyl)lysine. Acetyl-CoA + Enzyme N6-(dihydrolipoyl)lysine <=> CoA + [Dihydrolipoyllysine-residue acetyltransferase] S-acetyldihydrolipoyllysine (R02569, EC 2.3.1.12). Catalysed by pyruvate dehydrogenase E2 component (dihydrolipoyllysine-residue acetyltransferase): aceF (HR38_09780), HR38_18780.
* Alternative to steps 1-3: Pyruvate => Acetyl-CoA. Pyruvate + CoA + NAD+ <=> Acetyl-CoA + CO2 + NADH + H+ (R00209, EC 1.2.1.104). Catalysed by pyruvate dehydrogenase E1 component: aceE; dihydrolipoyl dehydrogenase: HR38_09785, HR38_18775; pyruvate dehydrogenase E2 component (dihydrolipoyllysine-residue acetyltransferase): aceF, HR38_18780. Alternatively: 2 Reduced ferredoxin + Acetyl-CoA + CO2 + 2 H+ <=> 2 Oxidized ferredoxin + Pyruvate + CoA (R01196, EC 1.2.7.1). Catalysed by pyruvate-ferredoxin/flavodoxin oxidoreductase: HR38_17425, HR38_23000. Alternatively: Pyruvate + CoA + Oxidized flavodoxin <=> Acetyl-CoA + CO2 + Reduced flavodoxin (R10866, EC 1.2.8.1). Catalysed by pyruvate-ferredoxin/flavodoxin oxidoreductase: HR38_17425, HR38_23000.
(4) Enzyme N6-(dihydrolipoyl)lysine => Enzyme N6-(lipoyl)lysine. Reaction R07618 (HR38_09785, HR38_18775), as in step 6 of module M00009.

Cysteine biosynthesis, serine => cysteine (module M00021, complete in this genome):
(1) L-Serine => O-Acetyl-L-serine. L-Serine + Acetyl-CoA <=> O-Acetyl-L-serine + CoA (R00586, EC 2.3.1.30). Catalysed by serine O-acetyltransferase: cysE (HR38_04295), HR38_17050.
(2) O-Acetyl-L-serine + Hydrogen sulfide => L-Cysteine. O-Acetyl-L-serine + Hydrogen sulfide <=> L-Cysteine + Acetate (R00897, EC 2.5.1.47). Catalysed by cysteine synthase: HR38_11545, HR38_24995.

Phosphate acetyltransferase-acetate kinase pathway, acetyl-CoA => acetate (module M00579, complete in this genome):
(1) Acetyl-CoA <=> Acetyl phosphate. Acetyl-CoA + Orthophosphate <=> CoA + Acetyl phosphate (R00230, EC 2.3.1.8). Catalysed by phosphate acetyltransferase: HR38_24570; putative phosphotransacetylase: HR38_08475.
(2) Acetyl phosphate <=> Acetate. ATP + Acetate <=> ADP + Acetyl phosphate (R00315, EC 2.7.2.1). Catalysed by acetate kinase: HR38_24565.

Reductive pentose phosphate cycle (Calvin cycle) (module M00165, partly present):
(1) CO2 + D-Ribulose 1,5-bisphosphate => 3-Phospho-D-glycerate. Reaction R00024. No gene is listed for this step.
(2) 3-Phospho-D-glycerate <=> 3-Phospho-D-glyceroyl phosphate. Reaction R01512 (HR38_00955), as in step 7 of module M00001.
(3) 3-Phospho-D-glyceroyl phosphate <=> D-Glyceraldehyde 3-phosphate. Reaction R01061 (HR38_16275, HR38_17700, HR38_17870), as in step 6 of module M00001.
(4) D-Glyceraldehyde 3-phosphate <=> Glycerone phosphate. Reaction R01015 (HR38_04535), as in step 5 of module M00001.
(5) D-Glyceraldehyde 3-phosphate + Glycerone phosphate <=> D-Fructose 1,6-bisphosphate. Reaction R01068 (HR38_00950, HR38_04610, HR38_04615, HR38_05525, HR38_23560), as in step 4 of module M00001.
(6) D-Fructose 1,6-bisphosphate => D-Fructose 6-phosphate. D-Fructose 1,6-bisphosphate + H2O <=> D-Fructose 6-phosphate + Orthophosphate (R00762, EC 3.1.3.11). Catalysed by fructose-1,6-bisphosphatase II: HR38_04515; fructose-1,6-bisphosphatase I: HR38_07825.
(7) D-Fructose 6-phosphate + D-Glyceraldehyde 3-phosphate <=> D-Erythrose 4-phosphate + D-Xylulose 5-phosphate. Reaction R01067 (HR38_00990, HR38_12620, HR38_12625, HR38_13865, HR38_13870, HR38_14465, HR38_14470, HR38_16010, HR38_24575, HR38_24580, HR38_25190), as in step 8 of module M00004.
(8) D-Erythrose 4-phosphate + Glycerone phosphate => Sedoheptulose 1,7-bisphosphate. Sedoheptulose 1,7-bisphosphate <=> Glycerone phosphate + D-Erythrose 4-phosphate (R01829, EC 4.1.2.13). Catalysed by fructose-bisphosphate aldolase, class II: HR38_00950, HR38_04610, HR38_04615, HR38_05525; fructose-bisphosphate aldolase, class I: HR38_23560.
(9) From the product of step 7: D-Erythrose 4-phosphate + D-Fructose 6-phosphate <=> Sedoheptulose 7-phosphate + D-Glyceraldehyde 3-phosphate. Reaction R08575 (HR38_09170, HR38_16005), as in step 7 of module M00004.
(10) From the product of step 8: Sedoheptulose 1,7-bisphosphate => Sedoheptulose 7-phosphate. Reaction R01845. No gene is listed for this step.
(11) Sedoheptulose 7-phosphate + D-Glyceraldehyde 3-phosphate <=> D-Ribose 5-phosphate + D-Xylulose 5-phosphate. Reaction R01641 (HR38_00990, HR38_12620, HR38_12625, HR38_13865, HR38_13870, HR38_14465, HR38_14470, HR38_16010, HR38_24575, HR38_24580, HR38_25190), as in step 6 of module M00004.
(12) D-Ribose 5-phosphate <=> D-Ribulose 5-phosphate. Reaction R01056 (HR38_00900, HR38_07200), as in step 5 of module M00004.
(13) From the product of step 11: D-Xylulose 5-phosphate <=> D-Ribulose 5-phosphate. Reaction R01529 (HR38_03160), as in step 4 of module M00004.
(14) D-Ribulose 5-phosphate => D-Ribulose 1,5-bisphosphate. Reaction R01523. No gene is listed for this step.

Reductive citrate cycle (Arnon-Buchanan cycle) (module M00173, partly present):
(1) Acetyl-CoA <=> Pyruvate. Reaction R01196 (HR38_17425, HR38_23000), as in the alternative to steps 1-3 of module M00307. Alternatively: Reaction R10866 (HR38_17425, HR38_23000), as in the alternative to steps 1-3 of module M00307.
(2) Pyruvate => Phosphoenolpyruvate. ATP + Pyruvate + H2O <=> AMP + Phosphoenolpyruvate + Orthophosphate (R00199, EC 2.7.9.2). Catalysed by pyruvate, water dikinase: HR38_21145.
(3) Phosphoenolpyruvate => Oxaloacetate. Orthophosphate + Oxaloacetate <=> H2O + Phosphoenolpyruvate + CO2 (R00345, EC 4.1.1.31). Catalysed by phosphoenolpyruvate carboxylase: HR38_05905.
(4) Oxaloacetate <=> (S)-Malate. Reaction R00342 (HR38_02545), as in step 10 of module M00009.
(5) (S)-Malate <=> Fumarate. Reaction R01082 (HR38_13415, HR38_20035, HR38_20200, fumC), as in step 9 of module M00009.
(6) Fumarate <=> Succinate. Reaction R02164 (sdhA, sdhB, sdhC, sdhD, HR38_07470, HR38_07465, HR38_07460, HR38_07455), as in step 8 of module M00009.
(7) Succinate <=> Succinyl-CoA. Reaction R00405 (HR38_13380, sucC), as in step 7 of module M00009.
(8) Succinyl-CoA <=> 2-Oxoglutarate. Reaction R01197. No gene is listed for this step.
(9) 2-Oxoglutarate <=> Isocitrate. Reaction R00267 (HR38_16095), as in step 3 of module M00009.
(10) Isocitrate => cis-Aconitate. Reaction R01900 (HR38_09310, HR38_16705, HR38_09805), as in step 2 of module M00009.
(11) cis-Aconitate => Citrate. Reaction R01325 (HR38_09310, HR38_16705, HR38_09805), as in step 2 of module M00009.
(12) Citrate => (3S)-Citryl-CoA. Reaction R01322. No gene is listed for this step.
(13) (3S)-Citryl-CoA => Oxaloacetate + Acetyl-CoA. Reaction R00354. No gene is listed for this step.

Further reactions:
* Acetyl-CoA => Malonyl-CoA. ATP + Acetyl-CoA + HCO3- <=> ADP + Orthophosphate + Malonyl-CoA (R00742, EC 6.4.1.2). Catalysed by acetyl-CoA carboxylase, biotin carboxylase subunit: HR38_02660, HR38_16950; acetyl-CoA carboxylase carboxyl transferase subunit alpha: HR38_10255; acetyl-CoA carboxylase carboxyl transferase subunit beta: HR38_24700; acetyl-CoA carboxylase biotin carboxyl carrier protein: HR38_02655, HR38_16945.
* 3-Hydroxypropionyl-CoA => Propenoyl-CoA. 3-Hydroxypropionyl-CoA <=> Propenoyl-CoA + H2O (R03045, EC 4.2.1.17). Catalysed by 3-hydroxyacyl-CoA dehydrogenase / enoyl-CoA hydratase / 3-hydroxybutyryl-CoA epimerase: fadJ (HR38_24785); 3-hydroxyacyl-CoA dehydrogenase / enoyl-CoA hydratase / 3-hydroxybutyryl-CoA epimerase / enoyl-CoA isomerase: fadB (HR38_06440).
* (R)-Methylmalonyl-CoA <=> Succinyl-CoA (R00833, EC 5.4.99.2). Catalysed by methylmalonyl-CoA mutase: HR38_00910.
* Crotonoyl-CoA <=> (S)-3-Hydroxybutanoyl-CoA. (S)-3-Hydroxybutanoyl-CoA <=> Crotonoyl-CoA + H2O (R03026, EC 4.2.1.17). Catalysed by 3-hydroxyacyl-CoA dehydrogenase / enoyl-CoA hydratase / 3-hydroxybutyryl-CoA epimerase: fadJ; 3-hydroxyacyl-CoA dehydrogenase / enoyl-CoA hydratase / 3-hydroxybutyryl-CoA epimerase / enoyl-CoA isomerase: fadB.
* (S)-3-Hydroxybutanoyl-CoA <=> Acetoacetyl-CoA. (S)-3-Hydroxybutanoyl-CoA + NAD+ <=> Acetoacetyl-CoA + NADH + H+ (R01975, EC 1.1.1.35). Catalysed by 3-hydroxyacyl-CoA dehydrogenase / enoyl-CoA hydratase / 3-hydroxybutyryl-CoA epimerase: fadJ; 3-hydroxyacyl-CoA dehydrogenase / enoyl-CoA hydratase / 3-hydroxybutyryl-CoA epimerase / enoyl-CoA isomerase: fadB.
* Acetoacetyl-CoA <=> Acetyl-CoA. 2 Acetyl-CoA <=> CoA + Acetoacetyl-CoA (R00238, EC 2.3.1.9). Catalysed by acetyl-CoA C-acetyltransferase: HR38_00255, HR38_00485.
* Hydrogen peroxide => Oxygen. 2 Hydrogen peroxide <=> Oxygen + 2 H2O (R00009, EC 1.11.1.6). Catalysed by catalase: katE (HR38_16515), HR38_24345.
* Glycine => L-Serine. 5,10-Methylenetetrahydrofolate + Glycine + H2O <=> Tetrahydrofolate + L-Serine (R00945, EC 2.1.2.1). Catalysed by glycine hydroxymethyltransferase: HR38_25585.
* (S)-Malate <=> Pyruvate. (S)-Malate + NAD+ <=> Pyruvate + CO2 + NADH + H+ (R00214, EC 1.1.1.38). Catalysed by malate dehydrogenase (oxaloacetate-decarboxylating): HR38_18445.
* Acetate => Acetyl-CoA. ATP + Acetate + CoA <=> AMP + Diphosphate + Acetyl-CoA (R00235, EC 6.2.1.1). Catalysed by acetyl-CoA synthetase: HR38_07140.
* CO2 => Formate. CO2 + Hydrogen <=> Formate (R12754, EC 1.17.98.5). Catalysed by formate dehydrogenase (hydrogenase) / hydrogen-dependent carbon dioxide reductase: HR38_07155, HR38_07160, HR38_20845, HR38_21620, HR38_21625.
* 10-Formyltetrahydrofolate => 5,10-Methenyltetrahydrofolate. 5,10-Methenyltetrahydrofolate + H2O <=> 10-Formyltetrahydrofolate + H+ (R01655, EC 3.5.4.9). Catalysed by methylenetetrahydrofolate dehydrogenase (NADP+) / methenyltetrahydrofolate cyclohydrolase: HR38_11965.
* 5,10-Methenyltetrahydrofolate => 5,10-Methylenetetrahydrofolate. 5,10-Methylenetetrahydrofolate + NADP+ <=> 5,10-Methenyltetrahydrofolate + NADPH (R01220, EC 1.5.1.5). Catalysed by methylenetetrahydrofolate dehydrogenase (NADP+) / methenyltetrahydrofolate cyclohydrolase: HR38_11965.
* 5,10-Methylenetetrahydrofolate => 5-Methyltetrahydrofolate. 5-Methyltetrahydrofolate + NAD+ <=> 5,10-Methylenetetrahydrofolate + NADH + H+ (R07168, EC 1.5.1.54). Catalysed by methylenetetrahydrofolate reductase (NADH): metF (HR38_05875).
* 3-Oxopropanoate => Acetyl-CoA. 3-Oxopropanoate + CoA + NAD+ <=> Acetyl-CoA + CO2 + NADH + H+ (R00705, EC 1.2.1.18, 1.2.1.27). Catalysed by malonate-semialdehyde dehydrogenase (acetylating) / methylmalonate-semialdehyde dehydrogenase: HR38_07850.
* 3-Oxopropanoate => Acetyl-CoA. 3-Oxopropanoate + CoA + NADP+ <=> Acetyl-CoA + CO2 + NADPH + H+ (R00706, EC 1.2.1.18). Catalysed by malonate-semialdehyde dehydrogenase (acetylating) / methylmalonate-semialdehyde dehydrogenase: HR38_07850.
* 2-Dehydro-3-deoxy-D-gluconate => 2-Dehydro-3-deoxy-6-phospho-D-gluconate. ATP + 2-Dehydro-3-deoxy-D-gluconate <=> ADP + 2-Dehydro-3-deoxy-6-phospho-D-gluconate (R01541, EC 2.7.1.45). Catalysed by 2-dehydro-3-deoxygluconokinase: HR38_03840, HR38_04030.
* Oxaloacetate => Phosphoenolpyruvate. ATP + Oxaloacetate <=> ADP + Phosphoenolpyruvate + CO2 (R00341, EC 4.1.1.49). Catalysed by phosphoenolpyruvate carboxykinase (ATP): HR38_03240, HR38_21670.
* (S)-Malate <=> Pyruvate + CO2. (S)-Malate + NADP+ <=> Pyruvate + CO2 + NADPH + H+ (R00216, EC 1.1.1.40). Catalysed by malate dehydrogenase (oxaloacetate-decarboxylating)(NADP+): HR38_25185.
* D-Ribose 5-phosphate <=> 5-Phospho-alpha-D-ribose 1-diphosphate. ATP + D-Ribose 5-phosphate <=> AMP + 5-Phospho-alpha-D-ribose 1-diphosphate (R01049, EC 2.7.6.1). Catalysed by ribose-phosphate pyrophosphokinase: HR38_03055, HR38_21510.
* 2-Oxoglutarate <=> L-Glutamate. L-Glutamate + NADP+ + H2O <=> 2-Oxoglutarate + Ammonia + NADPH + H+ (R00248, EC 1.4.1.3). Catalysed by glutamate dehydrogenase (NAD(P)+): HR38_16955, HR38_17855.
* L-Glutamate => L-threo-3-Methylaspartate. L-threo-3-Methylaspartate <=> L-Glutamate (R00262, EC 5.4.99.1). Catalysed by methylaspartate mutase sigma subunit: HR38_13455; methylaspartate mutase epsilon subunit: HR38_13445.
* L-threo-3-Methylaspartate => Mesaconate. L-threo-3-Methylaspartate <=> Mesaconate + Ammonia (R03696, EC 4.3.1.2). Catalysed by methylaspartate ammonia-lyase: HR38_13440.
* (Z)-But-2-ene-1,2,3-tricarboxylate <=> (2S,3R)-3-Hydroxybutane-1,2,3-tricarboxylate. (2S,3R)-3-Hydroxybutane-1,2,3-tricarboxylate <=> (Z)-But-2-ene-1,2,3-tricarboxylate + H2O (R04425, EC 4.2.1.99). Catalysed by aconitate hydratase 2 / 2-methylisocitrate dehydratase: HR38_09805.
* Crotonoyl-CoA => Butanoyl-CoA. Butanoyl-CoA + NAD+ <=> Crotonoyl-CoA + NADH + H+ (R01171, EC 1.3.1.44). Catalysed by enoyl-[acyl-carrier protein] reductase / trans-2-enoyl-CoA reductase (NAD+): HR38_29650.
* (S)-3-Hydroxybutanoyl-CoA <=> Acetoacetyl-CoA. (S)-3-Hydroxybutanoyl-CoA + NADP+ <=> Acetoacetyl-CoA + NADPH + H+ (R01976, EC 1.1.1.157). Catalysed by 3-hydroxybutyryl-CoA dehydrogenase: HR38_17785.
* 2-Oxoglutarate => Succinyl-CoA. 2-Oxoglutarate + CoA + NAD+ <=> Succinyl-CoA + CO2 + NADH + H+ (R08549, EC 1.2.1.105). Catalysed by 2-oxoglutarate dehydrogenase E1 component: HR38_13365; dihydrolipoyl dehydrogenase: HR38_09785, HR38_18775; 2-oxoglutarate dehydrogenase E2 component (dihydrolipoamide succinyltransferase): HR38_13370.
* alpha-D-Glucose 6-phosphate <=> beta-D-Fructose 6-phosphate (R02740, EC 5.3.1.9). Catalysed by glucose-6-phosphate isomerase: pgi.
* L-Serine => Ammonia + Pyruvate. L-Serine <=> Pyruvate + Ammonia (R00220, EC 4.3.1.17, 4.3.1.19). Catalysed by L-serine dehydratase: HR38_18890, HR38_21940, HR38_27355; threonine dehydratase: HR38_06045, HR38_29695.
* Ammonia => Carbamoyl phosphate. ATP + Ammonia + HCO3- <=> ADP + Carbamoyl phosphate + H2O (R00150, EC 2.7.2.2). Catalysed by carbamate kinase: HR38_21580.
* Formate => CO2. Formate + NAD+ <=> H+ + CO2 + NADH (R00519, EC 1.17.1.9). Catalysed by formate dehydrogenase major subunit: HR38_05450, HR38_05455; formate dehydrogenase iron-sulfur subunit: HR38_05445; formate dehydrogenase subunit gamma: HR38_05440.
* D-Gluconic acid => 6-Phospho-D-gluconate. ATP + D-Gluconic acid <=> ADP + 6-Phospho-D-gluconate (R01737, EC 2.7.1.12). Catalysed by gluconokinase: gntK (HR38_03320).
* Formaldehyde => Formate. S-Formylglutathione + H2O <=> Formate + Glutathione (R00527, EC 3.1.2.12). Catalysed by S-formylglutathione hydrolase: HR38_01345, HR38_23890.
* Formaldehyde => Formate. Formaldehyde + NAD+ + H2O <=> Formate + NADH + H+ (R00604, EC 1.2.1.46). Catalysed by glutathione-independent formaldehyde dehydrogenase: HR38_01420.
* Formaldehyde => Formate. S-(Hydroxymethyl)glutathione + NAD+ <=> S-Formylglutathione + NADH + H+ (R06983, EC 1.1.1.284). Catalysed by S-(hydroxymethyl)glutathione dehydrogenase / alcohol dehydrogenase: HR38_01335, HR38_17925.

Modules complete in this genome:
* Serine biosynthesis, glycerate-3P => serine (M00020)
* Cysteine biosynthesis, serine => cysteine (M00021)
* Citrate cycle, first carbon oxidation, oxaloacetate => 2-oxoglutarate (M00010)
* Citrate cycle, second carbon oxidation, 2-oxoglutarate => oxaloacetate (M00011)
* Glyoxylate cycle (M00012)
* Glycolysis, core module involving three-carbon compounds (M00002)
* Pentose phosphate pathway (Pentose phosphate cycle) (M00004)
* PRPP biosynthesis, ribose-5P => PRPP (M00005)
* Pentose phosphate pathway, oxidative phase, glucose-6P => ribulose-5P (M00006)
* Glycolysis (Embden-Meyerhof pathway), glucose => pyruvate (M00001)
* Pentose phosphate pathway, non-oxidative phase, fructose-6P => ribose-5P (M00007)
* Entner-Doudoroff pathway, glucose-6P => glyceraldehyde-3P + pyruvate (M00008)
* Citrate cycle (TCA cycle, Krebs cycle) (M00009)
* Glycine cleavage system (M00621)
* Phosphate acetyltransferase-acetate kinase pathway, acetyl-CoA => acetate (M00579)
* CAM (Crassulacean acid metabolism), dark (M00168)
* Pyruvate oxidation, pyruvate => acetyl-CoA (M00307)
